Limosilactobacillus_mucosae_MAG_02__testmultiplegenomes.RAST.fbamodel (TheMEMOLab/SalmonMicrobialGenomeAtlas_SMGA): Terpenoid backbone biosynthesis
Organism: Limosilactobacillus mucosae
9 reactions and 6 genes.
The model file names no subsystems; reactions are grouped by the subsystem or pathway that their identifiers have in BiGG, VMH, KEGG or MetaCyc, so a group may be only a fragment of its pathway.

1. Mevalonate NADP plus oxidoreductase CoA acylating (rxn01501_c0), EC 1.1.1.34
   2 NADPH + 2 H+ + HMG-CoA → 2 NADP + CoA + Mevalonic acid  (cytosol_0)
   Genes: Limosilactobacillus_mucosae_MAG_02__testmultiplegenomes.RAST.CDS.1368

2. ATP:(R)-mevalonate 5-phosphotransferase (rxn01607_c0), EC 2.7.1.36
   ATP + Mevalonic acid → ADP + H+ + 5-phosphomevalonate  (cytosol_0)
   Genes: Limosilactobacillus_mucosae_MAG_02__testmultiplegenomes.RAST.CDS.850

3. ATP:(R)-5-phosphomevalonate phosphotransferase (rxn02322_c0), EC 2.7.4.2
   ATP + H+ + 5-phosphomevalonate → ADP + 5-diphosphomevalonate  (cytosol_0)
   Genes: Limosilactobacillus_mucosae_MAG_02__testmultiplegenomes.RAST.CDS.848

4. ATP R 5 diphosphomevalonate carboxy lyase adding ATP isopentenyl diphosphate forming (rxn00829_c0), EC 4.1.1.33
   ATP + 5-diphosphomevalonate → ADP + Phosphate + CO2 + Isopentenyldiphosphate  (cytosol_0)
   Genes: Limosilactobacillus_mucosae_MAG_02__testmultiplegenomes.RAST.CDS.849

5. Isopentenyl-diphosphate delta3-delta2-isomerase (rxn00830_c0), EC 5.3.3.2
   Isopentenyldiphosphate ⇌ DMAPP  (cytosol_0)
   Genes: Limosilactobacillus_mucosae_MAG_02__testmultiplegenomes.RAST.CDS.847

6. Dimethylallyl-diphosphate:isopentenyl-diphosphate (rxn01213_c0), EC 2.5.1.1
   DMAPP + Isopentenyldiphosphate → H+ + Geranyldiphosphate + PPi  (cytosol_0)
   Genes: unknown gene

7. Geranyl-diphosphate:isopentenyl-diphosphate geranyltrans-transferase (rxn01466_c0), EC 2.5.1.10
   Isopentenyldiphosphate + Geranyldiphosphate → PPi + H+ + Farnesyldiphosphate  (cytosol_0)
   Genes: Limosilactobacillus_mucosae_MAG_02__testmultiplegenomes.RAST.CDS.1118

8. (2E,6E)-farnesyl-diphosphate:isopentenyl-diphosphate farnesyltranstransferase (adding 4 isopentenyl units) (rxn16108_c0), EC 2.5.1.30
   Farnesyldiphosphate + 4 Isopentenyldiphosphate → 4 PPi + 4 H+ + all-trans-Heptaprenyl diphosphate  (cytosol_0)
   Genes: unknown gene

9. 2E 6E farnesyl diphosphate isopentenyl diphosphate cistransferase adding 8 isopentenyl units (rxn04308_c0), EC 2.5.1.31
   7 Isopentenyldiphosphate + trans,trans,cis-Geranylgeranyl diphosphate → 7 H+ + Bactoprenyl diphosphate + 7 PPi  (cytosol_0)
   Genes: unknown gene